Fatty Acid Degradation in Siansivirga zeaxanthinifaciens CC-SAMT-1
Subsystem of KBase model GCF_000941055.1, a genome-scale metabolic model of Siansivirga zeaxanthinifaciens CC-SAMT-1. It holds 3 reactions and 4 genes.
The model file names no subsystems; reactions are grouped by the subsystem or pathway that their identifiers have in BiGG, VMH, KEGG or MetaCyc, so a group may be only a fragment of its pathway.

1. (S)-3-Hydroxybutanoyl-CoA:NAD+ oxidoreductase, EC 1.1.1.211, 1.1.1.35
   NAD + (S)-3-Hydroxybutyryl-CoA <-> NADH + H+ + Acetoacetyl-CoA  (cytosol)
   Genes: AW14_RS07090
   KEGG R01975

2. Acetyl-CoA:acetyl-CoA C-acetyltransferase, EC 2.3.1.9
   2 Acetyl-CoA <-> CoA + Acetoacetyl-CoA  (cytosol)
   Genes: AW14_RS07080 or (AW14_RS12685 and AW14_RS07080)
   KEGG R00238

3. (S)-3-Hydroxybutanoyl-CoA hydro-lyase, EC 4.2.1.-, 4.2.1.17, 4.2.1.55
   (S)-3-Hydroxybutyryl-CoA <-> H2O + Crotonyl-CoA  (cytosol)
   Genes: AW14_RS03130
   KEGG R03026